AGORA 1.03 Bifidobacterium coryneforme DSM 20216: Alanine and aspartate metabolism
Organism: Bifidobacterium coryneforme DSM 20216
6 reactions and 6 genes.

1. Alanine Racemase (ALAR), EC 5.1.1.1
   L-alanine ⇌ D-alanine  (cytosol)
   Genes: g.244860.CDS.1191 or g.244860.CDS.89

2. D-alanine--D-alanine ligase (EC 6.3.2.4) (ALAALA)
   2 D-alanine + ATP → ADP + D-Alanyl-D-alanine + H+ + phosphate  (cytosol)
   Genes: unknown gene

3. argininosuccinate synthase, reversible (ARGSSr)
   L-aspartate(1-) + ATP + L-citrulline ⇌ AMP + N(omega)-(L-Arginino)succinate + H+ + Diphosphate  (cytosol)
   Genes: g.244860.CDS.651

4. Argininosuccinate Lyase (ARGSL), EC 4.3.2.1
   N(omega)-(L-Arginino)succinate ⇌ L-argininium(1+) + Fumarate  (cytosol)
   Genes: g.244860.CDS.556

5. Asparagine Synthase (Glutamine-Hydrolysing) (ASNS1), EC 6.3.5.4
   L-aspartate(1-) + ATP + L-glutamine + H2O → AMP + L-asparagine + L-glutamate(1-) + H+ + Diphosphate  (cytosol)
   Genes: g.244860.CDS.155

6. Aspartate Transaminase (ASPTA), EC 2.6.1.1
   2-Oxoglutarate + L-aspartate(1-) ⇌ L-glutamate(1-) + Oxaloacetate  (cytosol)
   Genes: g.244860.CDS.1103